ecoli_core_20250515_8518 (LMSE/kinGEMs): Glycolysis / Gluconeogenesis
Organism: Escherichia coli str. K-12 substr. MG1655
12 reactions and 21 genes.
The model file names no subsystems; reactions are grouped by the subsystem or pathway that their identifiers have in BiGG, VMH, KEGG or MetaCyc, so a group may be only a fragment of its pathway.

- D-Glucose 6-phosphate -> D-Fructose 6-phosphate in the cytosol. Glucose-6-phosphate isomerase (EC 5.3.1.9), encoded by pgi [b4025]. MetaNetX MNXR102535.
- ATP + D-Fructose 6-phosphate -> ADP + D-Fructose 1,6-bisphosphate + H+ in the cytosol. Phosphofructokinase (EC 2.7.1.11), encoded by pfkA [b3916] or pfkB [b1723]. Rhea 16111, 16109; MetaNetX MNXR102507.
- D-Fructose 1,6-bisphosphate -> Dihydroxyacetone phosphate + Glyceraldehyde 3-phosphate in the cytosol. Fructose-bisphosphate aldolase (EC 4.1.2.13), encoded by fbaB [b2097] or ydjI [b1773] or fbaA [b2925]. Rhea 14729, 14732; KEGG R01068; MetaNetX MNXR99459.
- Dihydroxyacetone phosphate -> Glyceraldehyde 3-phosphate in the cytosol. Triose-phosphate isomerase (EC 5.3.1.1), encoded by tpiA [b3919]. Rhea 18587, 18588; KEGG R01015; MetaNetX MNXR104918.
- Glyceraldehyde 3-phosphate + Nicotinamide adenine dinucleotide + Phosphate -> 3-Phospho-D-glyceroyl phosphate + H+ + Nicotinamide adenine dinucleotide - reduced in the cytosol. Glyceraldehyde-3-phosphate dehydrogenase (EC 1.2.1.12, 1.2.1.59), encoded by gapA [b1779]. Rhea 10303, 10300; KEGG R01061; MetaNetX MNXR100040.
- D-Fructose 1,6-bisphosphate + H2O -> D-Fructose 6-phosphate + Phosphate in the cytosol. Fructose-bisphosphatase (EC 3.1.3.11), encoded by glpX [b3925] or fbp [b4232]. Rhea 11067, 11065; MetaNetX MNXR99465.
- D-Glycerate 2-phosphate -> 3-Phospho-D-glycerate in the cytosol. Phosphoglycerate mutase (EC 5.4.2.1, 5.4.2.11, 5.4.2.12), encoded by gpmM [b3612] or ytjC [b4395] or gpmA [b0755]. Rhea 15902, 15903; KEGG R01518; MetaNetX MNXR102547.
- 3-Phospho-D-glycerate + ATP -> 3-Phospho-D-glyceroyl phosphate + ADP in the cytosol. Phosphoglycerate kinase (EC 2.7.2.3), encoded by pgk [b2926]. Rhea 14801, 14804; KEGG R01512; MetaNetX MNXR102538.
- D-Glycerate 2-phosphate -> H2O + Phosphoenolpyruvate in the cytosol. Enolase (EC 4.2.1.11), encoded by eno [b2779]. Rhea 10166, 10165; KEGG R00658; MetaNetX MNXR97932.
- ADP + H+ + Phosphoenolpyruvate -> ATP + Pyruvate in the cytosol. Pyruvate kinase (EC 2.7.1.40), encoded by pykA [b1854] or pykF [b1676]. Rhea 18160, 18159; KEGG R00200; MetaNetX MNXR103371.
- ATP + H2O + Pyruvate -> AMP + 2 H+ + Phosphoenolpyruvate + Phosphate in the cytosol. Phosphoenolpyruvate synthase (EC 2.7.9.2), encoded by ppsA [b1702]. Rhea 11364, 11367; KEGG R00199; MetaNetX MNXR103140.
- Coenzyme A + Nicotinamide adenine dinucleotide + Pyruvate -> Acetyl-CoA + CO2 + Nicotinamide adenine dinucleotide - reduced in the cytosol. Pyruvate dehydrogenase (EC 1.8.1.4, 1.2.1.51, 1.2.4.1, 2.3.1.12), encoded by aceE [b0114] and aceF [b0115] and lpd [b0116]. Rhea 28043, 28045; KEGG R00209; MetaNetX MNXR102425.